putrescine degradation I in Diaphorobacter nitroreducens
Subsystem of Diaphorobacter-nitroreducens (paromita98/RECONSTRUCTION-OF-GENOME-SCALE-METABOLIC-MODEL), a genome-scale metabolic model of Diaphorobacter nitroreducens. It holds 5 reactions and 11 genes.

1. 3-aminopropanal:NAD+ oxidoreductase (rxn00653_c0), EC 1.2.1.5
   2 H+ + NADH + beta-Alanine <-> H2O + NAD + 3-Aminopropanal  (cytosol)
   Genes: NZ_CP016278_1_1146172_1147626 or NZ_CP016278_1_1242269_1243768 or NZ_CP016278_1_2094797_2096215 or NZ_CP016278_1_2209637_2208204 or NZ_CP016278_1_225541_226953 or NZ_CP016278_1_747398_745956

2. putrescine:2-oxoglutarate aminotransferase (rxn00856_c0), EC 2.6.1.82
   2-Oxoglutarate + Putrescine -> L-Glutamate + 4-Aminobutanal  (cytosol)
   Genes: NZ_CP016278_1_353876_352719 or NZ_CP016278_1_959957_961117

3. 4-aminobutanal:NAD+ 1-oxidoreductase (rxn01851_c0), EC 1.2.1.3, 1.1.1.70
   H2O + NAD + 4-Aminobutanal -> 2 H+ + NADH + GABA  (cytosol)
   Genes: NZ_CP016278_1_1146172_1147626 or NZ_CP016278_1_1242320_1243795 or NZ_CP016278_1_2094797_2096215 or NZ_CP016278_1_2209637_2208204 or NZ_CP016278_1_225541_226953 or NZ_CP016278_1_747398_745956

4. rxn05118 (rxn05118_c0), EC 2.6.1.82
   4-Aminobutanal <-> H2O + 1-Pyrroline  (cytosol)
   Genes: NZ_CP016278_1_353876_352719 or NZ_CP016278_1_959957_961117

5. 1-pyrroline dehydrogenase (rxn13788_c0), EC 1.2.1.19, 1.5.1.35
   2 H2O + NAD + 1-Pyrroline -> 2 H+ + NADH + GABA  (cytosol)
   Genes: NZ_CP016278_1_1146172_1147626 or NZ_CP016278_1_1242320_1243795 or NZ_CP016278_1_2094770_2096209 or NZ_CP016278_1_747386_745956

Genes: NZ_CP016278_1_1146172_1147626, NZ_CP016278_1_1242269_1243768, NZ_CP016278_1_2094797_2096215, NZ_CP016278_1_2209637_2208204, NZ_CP016278_1_225541_226953, NZ_CP016278_1_747398_745956, NZ_CP016278_1_353876_352719, NZ_CP016278_1_959957_961117, NZ_CP016278_1_1242320_1243795, NZ_CP016278_1_2094770_2096209, NZ_CP016278_1_747386_745956